One subsystem of Path2Models BMID000000142518, a genome-scale metabolic model of Gordonibacter pamelaeae 7-10-1-b: 6 reactions and 5 genes.
The model assigns no subsystems; reactions are grouped by the KEGG pathway of their KEGG reaction, so a group may be only a fragment of its pathway. Arrows are two-way because the pipeline did not curate directions.

1. sn-Glycerol-3-phosphate:NAD+ 2-oxidoreductase, EC 1.1.1.261, 1.1.1.8, 1.1.1.94
   H(+) + NADH(2-) + glycerone phosphate ⇌ sn-glycerol 3-phosphate(2-) + NAD(+)  (intracellular)
   Genes: GPA_06560

2. acyl-CoA:sn-glycerol-3-phosphate 1-O-acyltransferase, EC 2.3.1.15
   CoA + 1-acyl-sn-glycerol 3-phosphate ⇌ acyl-CoA + sn-glycerol 3-phosphate(2-)  (intracellular)
   Genes: GPA_06570

3. acyl-CoA:1-acyl-sn-glycerol-3-phosphate 2-O-acyltransferase, EC 2.3.1.51
   a 1,2-diacylglycerol-3-phosphate + CoA ⇌ 1-acyl-sn-glycerol 3-phosphate + acyl-CoA  (intracellular)
   Genes: GPA_22340

4. sn-Glycerol-3-phosphate:NADP+ 2-oxidoreductase, EC 1.1.1.261, 1.1.1.94
   H(+) + NADPH + glycerone phosphate ⇌ NADP(+) + sn-glycerol 3-phosphate(2-)  (intracellular)
   Genes: GPA_06560

5. CDP-diacylglycerol:sn-glycerol-3-phosphate 3-phosphatidyltransferase, EC 2.7.8.5
   H(+) + CMP + 3-(3-sn-phosphatidyl)-sn-glycerol 1-phosphate ⇌ a CDP-diacylglycerol + sn-glycerol 3-phosphate(2-)  (intracellular)
   Genes: GPA_04240

6. CTP:phosphatidate cytidyltransferase, EC 2.7.7.41
   H(+) + diphosphate(3-) + a CDP-diacylglycerol ⇌ H(+) + a 1,2-diacylglycerol-3-phosphate + CTP(3-)  (intracellular)
   Genes: GPA_08000

Genes: GPA_22340, GPA_06570, GPA_06560, GPA_08000, GPA_04240

Subsystem: Glycerophospholipid metabolism